MetaCyc:pentose phosphate pathway (oxidative branch) I in an organism or community that the file does not name
Subsystem of Model Exported from COBRA Toolbox (emilpaulitz/PCM), a genome-scale metabolic model of an organism or community that the file does not name. It holds 5 reactions and 5 genes.

1. D-glucose-6-phosphate:NADP+ 1-oxidoreductase (R00835_EXP_1), EC 1.1.1.49
   NADP+ + D-Glucose 6-phosphate + 0.0046804 prot_G00048 -> NADPH + 3 H+, proton + Glucono-delta-lactone-6-phosphate  (chloroplast)
   Genes: ATJea_1G18220
   Rhea 15841, 15842; KEGG R00835; MetaNetX MNXR192434

2. 6-Phosphogluconolactonase (6PGL_h), EC 3.1.1.31
   H2O, water + Glucono-delta-lactone-6-phosphate + 0.00244673 prot_G01315 -> H+, proton + 6-Phospho-D-gluconate  (chloroplast)
   Genes: ATJea_5G31220
   Rhea 12556, 12557; KEGG R02035; MetaNetX MNXR188641

3. D-glucose-6-phosphate:NADP+ 1-oxidoreductase (R00835_EXP_2), EC 1.1.1.49
   NADP+ + D-Glucose 6-phosphate + 0.00448611 prot_G00400 -> NADPH + 3 H+, proton + Glucono-delta-lactone-6-phosphate  (chloroplast)
   Genes: ATJea_1G32500
   Rhea 15841, 15842; KEGG R00835; MetaNetX MNXR192434

4. D-glucose-6-phosphate:NADP+ 1-oxidoreductase (R00835_EXP_3), EC 1.1.1.49
   NADP+ + D-Glucose 6-phosphate + 0.00447357 prot_G01325 -> NADPH + 3 H+, proton + Glucono-delta-lactone-6-phosphate  (chloroplast)
   Genes: ATJea_5G21030
   Rhea 15841, 15842; KEGG R00835; MetaNetX MNXR192434

5. D-glucose-6-phosphate:NADP+ 1-oxidoreductase (R00835_EXP_4), EC 1.1.1.49
   NADP+ + D-Glucose 6-phosphate + 0.00436571 prot_G01311 -> NADPH + 3 H+, proton + Glucono-delta-lactone-6-phosphate  (chloroplast)
   Genes: ATJea_5G36120
   Rhea 15841, 15842; KEGG R00835; MetaNetX MNXR192434